A KEGG organism pathway
Organism: Erythrobacter sp. 3-20A1M (Prokaryotes > Bacteria > Alphaproteobacteria > Erythrobacter)
Genes are placed on KEGG's reference pathway by orthology. The organism may not use every step.
Only part of this genome's gene assignments is listed here.

[Reactions]
* 4-Hydroxybenzaldehyde => 4-Hydroxybenzoate. 4-Hydroxybenzaldehyde + NADP+ + H2O <=> 4-Hydroxybenzoate + NADPH + H+ (R01294, EC 1.2.1.96). Catalysed by 4-hydroxybenzaldehyde dehydrogenase (NADP+): F7D01_09215.
* 3-Chloro-2-methyldienelactone => 3-Chloro-2-methylmaleylacetate. 3-Chloro-2-methyldienelactone + H2O <=> 3-Chloro-2-methylmaleylacetate (R09220, EC 3.1.1.45). Catalysed by carboxymethylenebutenolidase: F7D01_06560.
* 2-Chloro-5-methyl-cis-dienelactone => 2-Chloro-5-methylmaleylacetate. 2-Chloro-5-methyl-cis-dienelactone + H2O <=> 2-Chloro-5-methylmaleylacetate (R09222, EC 3.1.1.45). Catalysed by carboxymethylenebutenolidase: F7D01_06560.
* 4-Hydroxy-3-methylbenzaldehyde => 4-Hydroxy-3-methylbenzoate. 4-Hydroxy-3-methylbenzaldehyde + NADP+ + H2O <=> 4-Hydroxy-3-methylbenzoate + NADPH + H+ (R11195, EC 1.2.1.96). Catalysed by 4-hydroxybenzaldehyde dehydrogenase (NADP+): F7D01_09215.

The pathway described above: Toluene degradation - Erythrobacter sp. 3-20A1M
KEGG pathway eryz00623
Class: Metabolism > Xenobiotics biodegradation and metabolism
